One subsystem of ecoli_k12-draft (kshitijtandon/fisabio-gapseq-workshop), a genome-scale metabolic model of an organism or community that the file does not name: 6 reactions and 2 genes.

reaction | equation | compartment | EC | gene rule | PMID
2,6-Dioxo-6-phenylhexa-3-enoate benzoylhydrolase | H2O + 2,6-Dioxo-6-phenylhexa-3-enoate => H+ + Benzoate + Oxopent-4-enoate | cytosol | 3.7.1.8 | NP_414883.5 | -
cis-3-phenylcyclohexa-3,5-diene-1,2-diol:NAD+ oxidoreductase | NAD + cis-2,3-Dihydro-2,3-dihydroxybiphenyl <=> H+ + NADH + 3-Phenylcatechol | cytosol | 1.3.1.56 | NP_417036.1 | -
cis-2,3-dihydro-2,3-dihydroxy-4'-chlorobiphenyl:NAD+ oxidoreductase | NAD + cis-2,3-Dihydro-2,3-dihydroxy-4'-chlorobiphenyl <=> H+ + NADH + 2,3-Dihydroxy-4'-chlorobiphenyl | cytosol | 1.3.1.56 | NP_417036.1 | -
2-Hydroxy-6-oxo-6-(4'-chlorophenyl)-hexa-2,4-dienoate benzoylhydrolase | H2O + 2-Hydroxy-6-oxo-6-(4'-chlorophenyl)-hexa-2,4-dienoate => H+ + Oxopent-4-enoate + 4-Chlorobenzoate | cytosol | 3.7.1.8 | NP_414883.5 | -
2-hydroxy-6-oxo-6-(2-hydroxyphenyl)-hexa-2,4-dienoate benzoylhydrolase | H2O + 2-Hydroxy-6-oxo-6-(2-hydroxyphenyl)-hexa-2,4-dienoate => H+ + Oxopent-4-enoate + SALC | cytosol | 3.7.1.8 | NP_414883.5 | -
2-hydroxy-6-oxo-6-(2-hydroxyphenoxy)-hexa-2,4-dienoate benzoylhydrolase | H2O + 2-Hydroxy-6-oxo-6-(2-hydroxyphenoxy)-hexa-2,4-dienoate <=> H+ + Catechol + 2-Hydroxymuconate | cytosol | 3.7.1.8 | NP_414883.5 | -

Genes: NP_414883.5, NP_417036.1

Subsystem: biphenyl degradation